AGORA2 Bacteroides sp 2 1 7: Valine, leucine, and isoleucine metabolism
Organism: Bacteroides sp 2 1 7
24 reactions and 16 genes.

reaction | equation | compartment | EC | gene rule | PMID
dihydroxy-acid dehydratase (2,3-dihydroxy-3-methylbutanoate) | (R)-2,3-Dihydroxy-3-methylbutanoate -> 3-methyl-2-oxobutanoate + H2O | cytosol | 4.2.1.9 | 457388.5.2143.peg or 457388.5.3772.peg | -
3-methyl-2-oxobutanoate synthase | 3-Carboxy-3-hydroxy-4-methylpentanoate + CoA + H+ <-> 3-methyl-2-oxobutanoate + Acetyl-CoA + H2O | cytosol | 2.3.3.13, 4.1.3.12 | 457388.5.2133.peg | -
Valine Transaminase | 2-Oxoglutarate + L-valine <-> 3-methyl-2-oxobutanoate + L-glutamate | cytosol | 2.6.1.42, 2.6.1.6 | 457388.5.3290_18.peg | -
Isoleucine Transaminase | 2-Oxoglutarate + L-isoleucine <-> 3-methyl-2-oxopentanoate + L-glutamate | cytosol | 2.6.1.42 | 457388.5.3290_18.peg | -
Leucine Transaminase | 2-Oxoglutarate + L-leucine <-> 4-methyl-2-oxopentanoate + L-glutamate | cytosol | 2.6.1.42, 2.6.1.6, 2.6.1.67 | 457388.5.3290_18.peg | -
citramalate synthase | Acetyl-CoA + H2O + Pyruvate -> (R)-2-Methylmalate + CoA + H+ | cytosol | - | 457388.5.2130.peg | -
(2R,3S)-3-methylmalate:NAD+ oxidoreductase | D-erythro-3-Methylmalate + NAD+ -> 2-Oxobutanoate + CO2 + NADH | cytosol | - | 457388.5.2128.peg | -
(S)-2-Aceto-2-hydroxybutanoate pyruvate-lyase (carboxylating) | 2-Oxobutanoate + Hydroxy ethyl Thiamin diphosphate <-> (S)-2-Aceto-2-hydroxybutanoate + Thiamine diphosphate | cytosol | 2.2.1.6 | 457388.5.2141_7.peg or 457388.5.2142_6.peg | -
(S)-2-Aceto-2-hydroxybutanoate isomerase | (S)-2-Aceto-2-hydroxybutanoate <-> (R)-3-Hydroxy-3-methyl-2-oxopentanoate | cytosol | 1.1.1.86, 5.4.99.3 | 457388.5.peg.2139 | -
(R)-2,3-Dihydroxy-3-methylpentanoate:NADP+ oxidoreductase | (R)-2,3-Dihydroxy-3-methylpentanoate + NADP+ <-> (R)-3-Hydroxy-3-methyl-2-oxopentanoate + H+ + NADPH | cytosol | 1.1.1.86 | 457388.5.peg.2139 | -
ketol-acid reductoisomerase (2-Acetolactate) | (S)-2-Aceto-2-hydroxybutanoate + H+ + NADPH <-> (R)-2,3-Dihydroxy-3-methylpentanoate + NADP+ | cytosol | 1.1.1.86 | 457388.5.2139.peg | -
Dihydroxy-acid dehydratase (2,3-dihydroxy-3-methylpentanoate) | (R)-2,3-Dihydroxy-3-methylpentanoate -> 3-methyl-2-oxopentanoate + H2O | cytosol | 4.2.1.9 | 457388.5.2143.peg or 457388.5.3772.peg | -
pyruvatethiamin diphosphate acetaldehydetransferase | H+ + Pyruvate + Thiamine diphosphate -> CO2 + Hydroxy ethyl Thiamin diphosphate | cytosol | 2.2.1.6 | 457388.5.peg.2141 and 457388.5.peg.2142 | -
2-Acetolactate pyruvate-lyase (carboxylating) | (S)-2-Acetolactate + Thiamine diphosphate <-> Hydroxy ethyl Thiamin diphosphate + Pyruvate | cytosol | 2.2.1.6 | 457388.5.2141_7.peg or 457388.5.2142_6.peg | -
3-isopropylmalate dehydrogenase (EC 1.1.1.85) | 3-Carboxy-2-hydroxy-4-methylpentanoate + NAD+ <-> 3-Carboxy-4-methyl-2-oxopentanoate + H+ + NADH | cytosol | 1.1.1.85 | 457388.5.2128.peg | -
2-Oxo-4-methyl-3-carboxypentanoate decarboxylation | 3-Carboxy-4-methyl-2-oxopentanoate + H+ -> 4-methyl-2-oxopentanoate + CO2 | cytosol | 1.1.1.85 | - | -
3-isopropylmalate dehydratase | 3-Carboxy-2-hydroxy-4-methylpentanoate <-> 2-Isopropylmaleate + H2O | cytosol | 4.2.1.33 | 457388.5.2131_16.peg or 457388.5.2132_15.peg | -
2-isopropylmalate hydratase | 2-Isopropylmaleate + H2O <-> 3-Carboxy-3-hydroxy-4-methylpentanoate | cytosol | 4.2.1.33 | 457388.5.2131_16.peg or 457388.5.2132_15.peg | -
ketol-acid reductoisomerase (2,3-dihydroxy-3-methylbutanoate) | (R)-2,3-Dihydroxy-3-methylbutanoate + NADP+ <-> (S)-2-Acetolactate + H+ + NADPH | cytosol | 1.1.1.86 | 457388.5.2139.peg | -
(S)-2-Acetolactate isomerase | (S)-2-Acetolactate <-> 2-Oxo-3-hydroxyisovalerate | cytosol | 5.4.99.3, 1.1.1.86 | 457388.5.2139.peg | -
ketol-acid reductoisomerase (2,3-dihydroxy-3-methylbutanoate) | (R)-2,3-Dihydroxy-3-methylbutanoate + NADP+ <-> 2-Oxo-3-hydroxyisovalerate + H+ + NADPH | cytosol | 1.1.1.86 | 457388.5.2139.peg | -
Leucine oxidation by gut bacteria | 2 H2O + 3 L-leucine -> CO2 + 2 Isocaproate + Isovalerate, 3-Methylbutanoate + 3 Ammonium | cytosol | - | - | -
Methylmalonyl Coenzyme A Decarboxylase | H+ + (S)-methylmalonyl-CoA(5-) -> CO2 + Propanoyl-CoA | cytosol | 4.1.1.9 | 457388.5.peg.3781 and 457388.5.peg.3784 | -
Valine oxidation by gut bacteria | 4 H2O + 5 L-valine -> CO2 + H+ + 6 Isobutyrate, 2-Methylpropanoate + 5 Ammonium | cytosol | - | - | -

Genes: 457388.5.peg.2139, 457388.5.2133.peg, 457388.5.2141_7.peg, 457388.5.2142_6.peg, 457388.5.peg.2141, 457388.5.peg.2142, 457388.5.2139.peg, 457388.5.2130.peg, 457388.5.2143.peg, 457388.5.3772.peg, 457388.5.3290_18.peg, 457388.5.2128.peg, 457388.5.2131_16.peg, 457388.5.2132_15.peg, 457388.5.peg.3781, 457388.5.peg.3784